# De Novo Triacylglycerol Biosynthesis TG(i-20:0/a-25:0/i-16:0) (SMP0164105, PW165774)

Organism: Bos taurus
Category: Metabolite Pathway / Metabolic
Propagated by homology from SMP0040352

## Description
A triglyceride (TG, triacylglycerol, TAG, or triacylglyceride) is an ester derived from glycerol and three fatty acids. Triglycerides are the main constituents of body fat in humans and other animals, as well as vegetable fat. They are also present in the blood to enable the bidirectional transference of adipose fat and blood glucose from the liver, and are a major component of human skin oils. (Wikipedia) De novo biosynthesis of triglycerides is also known as the phosphatidic acid pathway, and it is mainly associated with the liver and adipose tissue. All membrane-localized enzymes are coloured dark green in the image. First, dihydroxyacetone phosphate (or glycerone phosphate) from glycolysis is used by the cytosolic enzyme glycerol-3-phosphate dehydrogenase [NAD(+)] to synthesize sn-glycerol 3-phosphate. Second, the mitochondrial outer membrane enzyme glycerol-3-phosphate acyltransferase esterifies an acyl-group to the sn-1 position of sn-glycerol 3-phosphate to form 1-acyl-sn-glycerol 3-phosphate (lysophosphatidic acid or LPA). The next three steps are localized to the endoplasmic reticulum membrane. The enzyme 1-acyl-sn-glycerol-3-phosphate acyltransferase converts LPA into phosphatidic acid (1,2-diacyl-sn-glycerol 3-phosphate) by esterifying an acyl-group to the sn-2 position of the glycerol backbone. Next, magnesium-dependent phosphatidate phosphatase catalyzes the conversion of phosphatidic acid into diacylglycerol. Last, the enzyme diacylglycerol O-acyltransferase synthesizes triacylglycerol from diacylglycerol and a fatty acyl-CoA.

## Reactions among these elements
1. Dihydroxyacetone phosphate + NADH => Glycerol 3-phosphate + NAD; enzyme: Glycerol-3-phosphate dehydrogenase [NAD(+)], cytoplasmic (GPD1)
2. Isoeicosanoyl-CoA + Glycerol 3-phosphate => Coenzyme A + LysoPA(i-20:0/0:0); enzyme: Glycerol-3-phosphate acyltransferase (GNPAT)
3. LysoPA(i-20:0/0:0) + Anteisopentacosanoyl-CoA => Coenzyme A + PA(i-20:0/a-25:0); enzyme: 1-Acyl-sn-glycerol-3-phosphate acyltransferase
4. PA(i-20:0/a-25:0) + Water => DG(i-20:0/a-25:0/0:0) + Phosphate; enzyme: Phosphatidate phosphatase
5. DG(i-20:0/a-25:0/0:0) + Isohexadecanoyl-CoA => TG(i-20:0/a-25:0/i-16:0) + Coenzyme A; enzyme: Diacylglycerol O-acyltransferase

## Proteins
Glycerol-3-phosphate dehydrogenase [NAD(+)], cytoplasmic (GPD1, Q5EA88)

## Metabolites
Anteisopentacosanoyl-CoA; Coenzyme A; DG(i-20:0/a-25:0/0:0); Dihydroxyacetone phosphate; Glycerol 3-phosphate; Hydrogen Ion; Isoeicosanoyl-CoA; Isohexadecanoyl-CoA; LysoPA(i-20:0/0:0); NAD; NADH; PA(i-20:0/a-25:0); Phosphate; TG(i-20:0/a-25:0/i-16:0); Water

## References
PMID 16305752, PMID 16276094, PMID 11860120, PMID 19393038, PMID 11827942, PMID 12077321